EMBL GEMs Selenomonas ruminantium AB3002: Transport, Outer Membrane
Organism: Selenomonas ruminantium AB3002
15 reactions and 8 genes.
The model file names no subsystems; reactions are grouped by the subsystem or pathway that their identifiers have in BiGG, VMH, KEGG or MetaCyc, so a group may be only a fragment of its pathway.

1. Arsenate transporter (extracellular to periplasm) (ASO4tex)
   Arsenate [extracellular space] <=> Arsenate [periplasm]
   Genes: WP_080706017.1

2. Benzoate transport via diffusion (extracellular to periplasm) (BZtex)
   Benzoate [extracellular space] <=> Benzoate [periplasm]
   Genes: WP_080706017.1

3. Fe-enterobactin transport via ton system (extracellular) (FEENTERtonex)
   Fe-enterobactin [extracellular space] + H+ [periplasm] => H+ [cytosol] + Fe-enterobactin [periplasm]

4. Guanine transport via diffusion (extracellular to periplasm) (GUAtex)
   Guanine [extracellular space] <=> Guanine [periplasm]
   Genes: WP_080706017.1

5. 4-hydroxyphenylacetate transport via diffusion (extracellular to periplasm) (HPAtex)
   4-Hydroxyphenylacetate [extracellular space] <=> 4-Hydroxyphenylacetate [periplasm]
   Genes: WP_029544750.1

6. KDO(2)-lipid IV A transport via vector (periplasm to extracellular) (K2L4Atex)
   KDO(2)-lipid IV(A) [periplasm] => KDO(2)-lipid IV(A) [extracellular space]

7. Nitrogen exchange, diffusion (extra-organism to periplasm) (N2tex)
   Nitrogen [extracellular space] <=> Nitrogen [periplasm]
   Genes: WP_080706017.1

8. Oxalate:Formate antiporter (extracellular to periplasm) (OXFOtex)
   Oxalate [extracellular space] <=> Oxalate [periplasm]
   Genes: WP_080706017.1

9. Protoheme transport irreversible out via diffusion (periplasm to extracellular) (PHEMEtiex)
   Protoheme [periplasm] => Protoheme [extracellular space]

10. Salmochelin S4 Fe III transport via ton system extracellular (SALCHS4FEtonex)
   H+ [periplasm] + Salmochelin-S4-Fe-III [extracellular space] => H+ [cytosol] + Salmochelin-S4-Fe-III [periplasm]

11. Toluene  outer membrane porin transport (TOLtex)
   Toluene [extracellular space] <=> Toluene [periplasm]
   Genes: WP_080706017.1

12. Novobiocin transport via diffusion (extracellular to periplasm) (NOVBCNtex)
   Novobiocin [extracellular space] <=> Novobiocin [periplasm]
   Genes: none (spontaneous)

13. Novobiocin transport via TolC system (NOVBCNtpp)
   H+ [periplasm] + Novobiocin [periplasm] => H+ [cytosol] + Novobiocin [extracellular space]
   Genes: (WP_029540587.1 and WP_029540589.1 and WP_051650073.1) or (WP_029540587.1 and WP_029540589.1 and WP_080705895.1) or (WP_029540587.1 and WP_037376863.1 and WP_080705895.1) or (WP_029540587.1 and WP_080705895.1 and WP_080706052.1)

14. Rifampin transport via diffusion (extracellular to periplasm) (RFAMPtex)
   Rifampin [extracellular space] <=> Rifampin [periplasm]
   Genes: none (spontaneous)

15. Rifampin transport via TolC system (RFAMPtpp)
   H+ [periplasm] + Rifampin [periplasm] => H+ [cytosol] + Rifampin [extracellular space]
   Genes: (WP_029540587.1 and WP_029540589.1 and WP_051650073.1) or (WP_029540587.1 and WP_029540589.1 and WP_080705895.1) or (WP_029540587.1 and WP_037376863.1 and WP_080705895.1) or (WP_029540587.1 and WP_080705895.1 and WP_080706052.1)

Genes: WP_080706017.1, WP_029544750.1, WP_029540587.1, WP_029540589.1, WP_051650073.1, WP_080705895.1, WP_037376863.1, WP_080706052.1